Bacteroides sp. 3_1_23 (cgj-tang/MAMBO_MCMC_run): Aminosugar metabolism
Organism: Bacteroides sp.
4 reactions and 6 genes.
The model file names no subsystems; reactions are grouped by the subsystem or pathway that their identifiers have in BiGG, VMH, KEGG or MetaCyc, so a group may be only a fragment of its pathway.

reaction | equation | compartment | EC | gene rule | PMID
N-acetylglucosamine 2-epimerase | N-acetyl-D-glucosamine <=> N-acetyl-D-mannosamine | cytosol | 5.1.3.8 | 0000000.0.peg.2001 [g35] or 0000000.0.peg.4692 [g36] or 0000000.0.peg.4717 [g37] | -
UDP-N-acetyl-D-glucosamine 2-epimerase (Hydrolysis) | Water + UDP-N-acetyl-alpha-D-glucosamine(2-) <=> N-acetyl-D-mannosamine + proton + UDP | cytosol | 5.1.3.14 | 0000000.0.peg.2290 [g759] | -
beta-1,4-N-acetylmannosaminyltransferase | UDP-N-acetyl-D-mannosamine + Undecaprenyl diphospho N-acetyl-glucosamine <=> N-Acetyl-beta-D-mannosaminyl-1,4-N-acetyl-D- glucosaminyldiphosphoundecaprenol + proton + UDP | cytosol | 2.4.1.187 | 0000000.0.peg.1209 [g758] | -
UDP-N-acetylglucosamine 1-carboxyvinyltransferase (EC 2.5.1.7) | Phosphoenolpyruvate + UDP-N-acetyl-alpha-D-glucosamine(2-) <=> hydrogenphosphate + UDP-N-acetyl-3-O-(1-carboxyvinyl)-D-glucosamine | cytosol | 2.5.1.7 | 0000000.0.peg.3578 [g767] | -